Pathway: Lysine degradation - Candidatus Moranella endobia PCVAL
KEGG pathway meo00310
Organism: Candidatus Moranella endobia PCVAL (Prokaryotes > Bacteria > Enterobacteria > Moranella)
Genes are placed on KEGG's reference pathway by orthology. The organism may not use every step.
Only part of this genome's gene assignments is listed here.
Class: Metabolism > Amino acid metabolism

Reactions
Enzyme N6-(dihydrolipoyl)lysine => Enzyme N6-(lipoyl)lysine. Enzyme N6-(dihydrolipoyl)lysine + NAD+ <=> Enzyme N6-(lipoyl)lysine + NADH + H+ (R07618, EC 1.8.1.4). Catalysed by dihydrolipoyl dehydrogenase: lpdA (MPC_025).
